Exchange and demand reactions in Limosilactobacillus reuteri
Subsystem of Lactobacillus reuteri strain IRT (Tjmoutinho/Lactobacillus), a genome-scale metabolic model of Limosilactobacillus reuteri. It holds 81 reactions.

Boundary reactions, extracellular, both ways: H+; L-methionine R-oxide; Pb; Glycine; Salicin; Cd2+; GLUM; D-Fructose; H2O; L-Glutamate; Na+; Cu2+; L-Arabinose; D-Mannitol; GLCN; NH3; L-Arginine; Ornithine; Fe2+; Maltose; Glycerol; Phosphate; L-Methionine; Zn2+; D-Glucose; Sucrose; Dulcose; D-Serine; L-Serine; Xylose; D-Methionine; N-Acetyl-D-glucosamine; Ursin; XAN; Riboflavin; Sorbitol; D-Alanine; Galactose; Cytosine; Mg; L-Malate; D-Mannose; L-Lysine; fe3; Mn2+; Co2+; L-Methionine S-oxide; Cl-; 2-Oxoglutarate; Hg2+; TRHL; HYXN; BIOT; O2; Uracil; L-Glutamine; K+; Thiamin; CELB; CO2; Spermidine; Menaquinone 7; NADP; Folate; L-Histidine; Dephospho-CoA; Sulfate; L-Isoleucine; L-Phenylalanine; Ca2+; L-Tyrosine; CoA; 4-Hydroxybenzoate; Heme; S-Ribosylhomocysteine; Guanosine; ocdca; L-Tryptophan; L-Leucine; L-Valine.
Boundary reactions, cytosol, both ways: Biomass.